Fatty acid elongation in Bacillus anthracis str. Ames
Subsystem of Path2Models BMID000000140675, a genome-scale metabolic model of Bacillus anthracis str. Ames. It holds 19 reactions and 10 genes.
The model assigns no subsystems; reactions are grouped by the KEGG pathway of their KEGG reaction, so a group may be only a fragment of its pathway. Arrows are two-way because the pipeline did not curate directions.

- CoA + 3-oxohexanoyl-CoA ⇌ acetyl-CoA(4-) + butanoyl-CoA in the intracellular. butanoyl-CoA:acetyl-CoA C-butanoyltransferase (EC 2.3.1.155, 2.3.1.16, 2.3.1.9), encoded by BA_3687 or BA_4240 or BA_5589 or BA_5248.
- CoA + 3-oxooctanoyl-CoA ⇌ acetyl-CoA(4-) + hexanoyl-CoA in the intracellular. Hexanoyl-CoA:acetyl-CoA C-acyltransferase (EC 2.3.1.155, 2.3.1.16, 2.3.1.9), encoded by BA_5248.
- CoA + 3-oxodecanoyl-CoA ⇌ acetyl-CoA(4-) + octanoyl-CoA(4-) in the intracellular. Octanoyl-CoA:acetyl-CoA C-acyltransferase (EC 2.3.1.155, 2.3.1.16, 2.3.1.9), encoded by BA_5248.
- CoA + 3-oxolauroyl-CoA ⇌ acetyl-CoA(4-) + decanoyl-CoA in the intracellular. Decanoyl-CoA:acetyl-CoA C-acyltransferase (EC 2.3.1.155, 2.3.1.16, 2.3.1.9), encoded by BA_5248.
- CoA + 3-oxotetradecanoyl-CoA ⇌ acetyl-CoA(4-) + lauroyl-CoA(4-) in the intracellular. Lauroyl-CoA:acetyl-CoA C-acyltransferase (EC 2.3.1.155, 2.3.1.16, 2.3.1.9), encoded by BA_5248.
- CoA + 3-oxopalmitoyl-CoA(4-) ⇌ acetyl-CoA(4-) + myristoyl-CoA(4-) in the intracellular. myristoyl-CoA:acetylCoA C-myristoyltransferase (EC 2.3.1.155, 2.3.1.16, 2.3.1.9), encoded by BA_5248.
- H(+) + NADH(2-) + 3-oxohexanoyl-CoA ⇌ (S)-3-hydroxyhexanoyl-CoA + NAD(+) in the intracellular. (S)-hydroxyhexanoyl-CoA:NAD+ oxidoreductase (EC 1.1.1.211, 1.1.1.35), encoded by BA_5249.
- H2O + trans-hex-2-enoyl-CoA ⇌ (S)-3-hydroxyhexanoyl-CoA in the intracellular. (S)-Hydroxyhexanoyl-CoA hydro-lyase (EC 4.2.1.-, 4.2.1.17, 4.2.1.74), encoded by BA_4761.
- H(+) + NADH(2-) + 3-oxooctanoyl-CoA ⇌ (S)-3-hydroxyoctanoyl-CoA + NAD(+) in the intracellular. (S)-hydroxyoctanoyl-CoA:NAD+ oxidoreductase (EC 1.1.1.211, 1.1.1.35), encoded by BA_5249.
- H2O + trans-oct-2-enoyl-CoA ⇌ (S)-3-hydroxyoctanoyl-CoA in the intracellular. (S)-Hydroxyoctanoyl-CoA hydro-lyase (EC 4.2.1.17, 4.2.1.74), encoded by BA_4761.
- H(+) + NADH(2-) + 3-oxodecanoyl-CoA ⇌ (S)-3-hydroxydecanoyl-CoA + NAD(+) in the intracellular. (S)-hydroxydecanoyl-CoA:NAD+ oxidoreductase (EC 1.1.1.211, 1.1.1.35), encoded by BA_5249.
- H2O + trans-dec-2-enoyl-CoA ⇌ (S)-3-hydroxydecanoyl-CoA in the intracellular. (S)-Hydroxydecanoyl-CoA hydro-lyase (EC 4.2.1.17, 4.2.1.74), encoded by BA_4761.
- H(+) + NADH(2-) + 3-oxolauroyl-CoA ⇌ (S)-3-hydroxylauroyl-CoA + NAD(+) in the intracellular. (S)-3-hydroxydodecanoyl-CoA:NAD+ oxidoreductase (EC 1.1.1.211, 1.1.1.35), encoded by BA_5249.
- H2O + trans-dodec-2-enoyl-CoA(4-) ⇌ (S)-3-hydroxylauroyl-CoA in the intracellular. (S)-3-Hydroxydodecanoyl-CoA hydro-lyase (EC 4.2.1.17, 4.2.1.74), encoded by BA_4761.
- H(+) + NADH(2-) + 3-oxotetradecanoyl-CoA ⇌ (S)-3-hydroxytetradecanoyl-CoA + NAD(+) in the intracellular. (S)-3-Hydroxytetradecanoyl-CoA:NAD+ oxidoreductase (EC 1.1.1.211, 1.1.1.35), encoded by BA_5249.
- H2O + trans-tetradec-2-enoyl-CoA ⇌ (S)-3-hydroxytetradecanoyl-CoA in the intracellular. (S)-3-Hydroxytetradecanoyl-CoA hydro-lyase (EC 4.2.1.17, 4.2.1.74), encoded by BA_4761.
- H(+) + NADH(2-) + 3-oxopalmitoyl-CoA(4-) ⇌ NAD(+) + (S)-3-hydroxypalmitoyl-CoA in the intracellular. (S)-3-Hydroxyhexadecanoyl-CoA:NAD+ oxidoreductase (EC 1.1.1.211, 1.1.1.35), encoded by BA_5249.
- H2O + (E)-hexadec-2-enoyl-CoA ⇌ (S)-3-hydroxypalmitoyl-CoA in the intracellular. (S)-3-Hydroxyhexadecanoyl-CoA hydro-lyase (EC 4.2.1.17, 4.2.1.74), encoded by BA_4761.
- H2O + palmitoyl-CoA ⇌ H(+) + palmitate + CoA in the intracellular. Palmitoyl-CoA hydrolase (EC 3.1.2.2, 3.1.2.22), encoded by BA_0876 or BA_1091 or BA_3688 or BA_4763.

Genes: BA_3687, BA_4240, BA_5589, BA_5248, BA_5249, BA_4761, BA_0876, BA_1091, BA_3688, BA_4763